One subsystem of Lactobacillus helveticus strain AJT (Tjmoutinho/Lactobacillus), a genome-scale metabolic model of Lactobacillus helveticus: 4 reactions and 2 genes.
The model file names no subsystems; reactions are grouped by the subsystem or pathway that their identifiers have in BiGG, VMH, KEGG or MetaCyc, so a group may be only a fragment of its pathway.

1. L-Isoleucine:2-oxoglutarate aminotransferase, EC 2.6.1.42
   2-Oxoglutarate + L-Isoleucine <=> L-Glutamate + 3MOP  (cytosol)
   Genes: 1587__SBML_DOT5SBML_DOT__peg_._454

2. L-Valine:2-oxoglutarate aminotransferase, EC 2.6.1.42, 2.6.1.6
   2-Oxoglutarate + L-Valine <=> L-Glutamate + 3-Methyl-2-oxobutanoate  (cytosol)
   Genes: 1587__SBML_DOT5SBML_DOT__peg_._454

3. L-Leucine:2-oxoglutarate aminotransferase, EC 2.6.1.42, 2.6.1.6, 2.6.1.67
   2-Oxoglutarate + L-Leucine <=> L-Glutamate + 4MOP  (cytosol)
   Genes: 1587__SBML_DOT5SBML_DOT__peg_._454

4. acetyl-CoA:propanoyl-CoA 2-C-acetyltransferase, EC 2.3.1.16, 2.3.1.9
   Acetyl-CoA + Propionyl-CoA <=> CoA + 2-Methylacetoacetyl-CoA  (cytosol)
   Genes: 1587__SBML_DOT5SBML_DOT__peg_._1337

Genes: 1587__SBML_DOT5SBML_DOT__peg_._454, 1587__SBML_DOT5SBML_DOT__peg_._1337

Subsystem: Valine, leucine and isoleucine degradation